One subsystem of Leuconostoc mesenteroides subsp. cremoris ATCC 19254 (opencobra/cobratoolbox), a genome-scale metabolic model of Leuconostoc mesenteroides subsp. cremoris ATCC 19254: 7 reactions and 9 genes.

1. thiazole phosphate synthesis
   ATP + L-cysteine + 1-deoxy-D-xylulose 5-phosphate + L-tyrosine => 4-Hydroxy-benzyl alcohol + 4-Methyl-5-(2-phosphoethyl)-thiazole + L-alanine + AMP + CO2 + H2O + H+ + Diphosphate  (cytosol)
   Genes: 586220.3.peg.1677

2. thiamine-phosphate diphosphorylase, EC 2.5.1.3
   2-Methyl-4-amino-5-hydroxymethylpyrimidine diphosphate + 4-Methyl-5-(2-phosphoethyl)-thiazole + H+ => Diphosphate + Thiamin monophosphate  (cytosol)
   Genes: 586220.3.peg.710

3. Thiamin Pyrophosphokinase (Ec 2.7.6.2)
   ATP + Thiamin => AMP + H+ + Thiamine diphosphate  (cytosol)
   Genes: 586220.3.peg.328

4. thiaminase, EC 3.5.99.2
   H2O + Thiamin => 4-Amino-5-hydroxymethyl-2-methylpyrimidine + 4-Methyl-5-(2-hydroxyethyl)-thiazole + H+  (cytosol)
   Genes: 586220.3.peg.368

5. hydroxymethylpyrimidine kinase (ATP), EC 2.7.1.49
   4-Amino-5-hydroxymethyl-2-methylpyrimidine + ATP => 4-Amino-2-methyl-5-phosphomethylpyrimidine + ADP + H+  (cytosol)
   Genes: 586220.3.peg.1622 or 586220.3.peg.711 or (586220.3.peg.948 and 586220.3.peg.949)

6. phosphomethylpyrimidine kinase, EC 2.7.4.7
   4-Amino-2-methyl-5-phosphomethylpyrimidine + ATP => 2-Methyl-4-amino-5-hydroxymethylpyrimidine diphosphate + ADP  (cytosol)
   Genes: 586220.3.peg.1622 or 586220.3.peg.711 or (586220.3.peg.948 and 586220.3.peg.949)

7. hydroxyethylthiazole kinase, EC 2.7.1.50
   4-Methyl-5-(2-hydroxyethyl)-thiazole + ATP => 4-Methyl-5-(2-phosphoethyl)-thiazole + ADP + H+  (cytosol)
   Genes: 586220.3.peg.712

Subsystem: Thiamine metabolism